A KEGG organism pathway
Organism: Rhizobium etli bv. phaseoli IE4803 (Prokaryotes > Bacteria > Alphaproteobacteria > Rhizobium)
The steps and any description are KEGG's general ones. This genome's genes are matched to them by orthology.

Reaction sequence 1 (genes listed for only part of it)
1. L-Lysine => N6-Hydroxy-L-lysine. L-Lysine + Oxygen + NADPH + H+ <=> N6-Hydroxy-L-lysine + NADP+ + H2O (R00448, EC 1.14.13.59). Catalysed by lysine N6-hydroxylase: iucD (IE4803_PC00508).
2. N6-Hydroxy-L-lysine => N6-Acetyl-N6-hydroxy-L-lysine. Acetyl-CoA + N6-Hydroxy-L-lysine <=> CoA + N6-Acetyl-N6-hydroxy-L-lysine (R03168, EC 2.3.1.102). Catalysed by acetyl CoA:N6-hydroxylysine acetyl transferase: iucB (IE4803_PC00511).
3. N6-Acetyl-N6-hydroxy-L-lysine + Citrate => N2-Citryl-N6-acetyl-N6-hydroxy-L-lysine. Reaction R10090. No gene is listed for this step.
4. N2-Citryl-N6-acetyl-N6-hydroxy-L-lysine => Aerobactin. Reaction R10091. No gene is listed for this step.

This pathway is Biosynthesis of various siderophores - Rhizobium etli bv. phaseoli IE4803.
KEGG pathway rep00975
Class: Metabolism > Biosynthesis of other secondary metabolites
